One subsystem of AGORA 1.03 Clostridium asparagiforme DSM 15981, a genome-scale metabolic model of Clostridium asparagiforme DSM 15981: 3 reactions and 2 genes.

- Dimethylallyl diphosphate + Isopentenyl diphosphate -> Geranyl diphosphate + Diphosphate in the cytosol. Dimethylallyltranstransferase (EC 2.5.1.1), encoded by 518636.5.peg.1566.
- Geranyl diphosphate + Isopentenyl diphosphate -> Farnesyl diphosphate + Diphosphate in the cytosol. Geranyltranstransferase (EC 2.5.1.10), encoded by 518636.5.peg.1566.
- Farnesyl diphosphate + Isopentenyl diphosphate -> 2-trans,6-trans,10-trans-geranylgeranyl diphosphate(3-) + Diphosphate in the cytosol. Farnesyltranstransferase (EC 2.5.1.29), encoded by 518636.5.peg.1873.

Subsystem: Cholesterol metabolism